Arginine and proline metabolism in Candidatus Protofrankia datiscae
Subsystem of KBase model GCF_000177615.2, a genome-scale metabolic model of Candidatus Protofrankia datiscae. It holds 18 reactions and 19 genes.
The model file names no subsystems; reactions are grouped by the subsystem or pathway that their identifiers have in BiGG, VMH, KEGG or MetaCyc, so a group may be only a fragment of its pathway.

- FAD + L-Proline <-> FADH2 + 1-Pyrroline-5-carboxylate in the cytosol. Proline dehydrogenase (EC 1.5.99.8), encoded by FSYMDG_RS23465.
- NADP + L-Proline <-> NADPH + 2 H+ + 1-Pyrroline-5-carboxylate in the cytosol. L-Proline:NADP+ 5-oxidoreductase (EC 1.5.1.2), encoded by FSYMDG_RS20010. KEGG R01251.
- NAD + L-Proline <-> NADH + 2 H+ + 1-Pyrroline-5-carboxylate in the cytosol. L-Proline:NAD+ 5-oxidoreductase (EC 1.5.1.2), encoded by FSYMDG_RS20010. KEGG R01248.
- 2-Oxoglutarate + N-Acetylornithine <-> L-Glutamate + 2-Acetamido-5-oxopentanoate in the cytosol. N2-Acetyl-L-ornithine:2-oxoglutarate aminotransferase (EC 2.6.1.11), encoded by FSYMDG_RS12885 and FSYMDG_RS16180. KEGG R02283.
- ATP + L-Glutamate <-> ADP + L-Glutamyl 5-phosphate in the cytosol. ATP:L-glutamate 5-phosphotransferase (EC 2.7.2.11), encoded by FSYMDG_RS07510. KEGG R00239.
- NADPH + H+ + L-Glutamyl 5-phosphate -> NADP + Phosphate + L-Glutamate5-semialdehyde in the cytosol. L-glutamate-5-semialdehyde:NADP+ 5-oxidoreductase (phosphorylating) (EC 1.2.1.41), encoded by FSYMDG_RS07525. KEGG R03313.
- L-Glutamate5-semialdehyde -> H2O + H+ + 1-Pyrroline-5-carboxylate in the cytosol. L-glutamate 5-semialdehyde dehydratase (spontaneous), no gene assigned. KEGG R03314.
- H2O + NAD + L-Glutamate5-semialdehyde -> NADH + L-Glutamate + 2 H+ in the cytosol. L-Glutamate 5-semialdehyde:NAD+ oxidoreductase (EC 1.2.1.88, 1.5.1.12), encoded by FSYMDG_RS05460. KEGG R00245.
- Acetyl-CoA + L-Glutamate -> CoA + H+ + N-Acetyl-L-glutamate in the cytosol. Acetyl-CoA:L-glutamate N-acetyltransferase (EC 2.3.1.1), encoded by FSYMDG_RS16190. KEGG R00259.
- L-Glutamate + N-Acetylornithine <-> Ornithine + N-Acetyl-L-glutamate in the cytosol. N2-Acetyl-L-ornithine:L-glutamate N-acetyltransferase (EC 2.3.1.35), encoded by FSYMDG_RS16190. KEGG R02282.
- Ornithine + Carbamoylphosphate -> Phosphate + H+ + Citrulline in the cytosol. Carbamoyl-phosphate:L-ornithine carbamoyltransferase (EC 2.1.3.3), no gene assigned. KEGG R01398.
- Ornithine + H+ -> CO2 + Putrescine in the cytosol. L-ornithine carboxy-lyase (putrescine-forming) (EC 4.1.1.17), no gene assigned. KEGG R00670.
- ATP + N-Acetyl-L-glutamate <-> ADP + n-acetylglutamyl-phosphate in the cytosol. ATP:N-acetyl-L-glutamate 5-phosphotransferase (EC 2.7.2.8), encoded by FSYMDG_RS16185. KEGG R02649.
- NADPH + H+ + n-acetylglutamyl-phosphate -> NADP + Phosphate + 2-Acetamido-5-oxopentanoate in the cytosol. N-acetyl-L-glutamate-5-semialdehyde:NADP+ 5-oxidoreductase (phosphrylating) (EC 1.2.1.38), encoded by FSYMDG_RS16195. KEGG R03443.
- L-Arginine + Succinyl-CoA -> CoA + H+ + N2-Succinyl-L-arginine in the cytosol. succinyl-CoA:L-arginine N2-succinyltransferase (EC 2.3.1.109), encoded by FSYMDG_RS01970. KEGG R00832.
- FAD + trans-4-Hydroxy-L-proline <-> FADH2 + 3-Hydroxy-L-1-pyrroline-5-carboxylate in the cytosol. trans-4-Hydroxy-L-proline:(acceptor) oxidoreductase (EC 1.5.-.-), encoded by FSYMDG_RS23465. KEGG R03295.
- H2O + NADP + 4-Aminobutanal -> NADPH + 2 H+ + GABA in the cytosol. 4-Aminobutyraldehyde:NAD+ oxidoreductase (EC 1.2.1.3), encoded by FSYMDG_RS17195 and FSYMDG_RS04235 and FSYMDG_RS09925 and FSYMDG_RS13365 and FSYMDG_RS09190 and FSYMDG_RS10160 and FSYMDG_RS07030. KEGG R01986.
- H2O + NAD + 4-Aminobutanal -> NADH + 2 H+ + GABA in the cytosol. 4-aminobutanal:NAD+ 1-oxidoreductase (EC 1.2.1.-, 1.2.1.19, 1.2.1.3), encoded by (FSYMDG_RS17195 and FSYMDG_RS04235 and FSYMDG_RS09925 and FSYMDG_RS13365 and FSYMDG_RS09190 and FSYMDG_RS10160 and FSYMDG_RS07030) or FSYMDG_RS04690. KEGG R02549.

Genes: FSYMDG_RS07510, FSYMDG_RS16190, FSYMDG_RS23465, FSYMDG_RS12885, FSYMDG_RS16180, FSYMDG_RS01970, FSYMDG_RS16185, FSYMDG_RS20010, FSYMDG_RS17195, FSYMDG_RS04235, FSYMDG_RS09925, FSYMDG_RS13365, FSYMDG_RS09190, FSYMDG_RS10160, FSYMDG_RS07030, FSYMDG_RS04690, FSYMDG_RS07525, FSYMDG_RS16195, FSYMDG_RS05460